120959.22 (emmamglass/ProbioticsAndWomensHealth): Sphingolipid metabolism
Organism: Mycobacterium kubicae
3 reactions and 6 genes.
The model file names no subsystems; reactions are grouped by the subsystem or pathway that their identifiers have in BiGG, VMH, KEGG or MetaCyc, so a group may be only a fragment of its pathway.
Gene identifiers with a prefix, such as scu:SCE1572_27975, appear to be sequence matches in KEGG and can belong to other species.

1. Sphinganine Nadp 3 Oxidoreductase, EC 1.1.1.102
   Sphinganine + NADP ⇌ 3-Dehydrosphinganine + NADPH + H+  (cytosol)
   Genes: scu:SCE1572_27975

2. N-Acylsphingosine amidohydrolase, EC 3.5.1.23
   Ceramide + H2O ⇌ Sphingoid + Fatty acid  (cytosol)
   Genes: nfr:ERS450000_03561

3. Sulfatide sulfohydrolase, EC 3.1.6.1, 3.1.6.8
   Sulfatide + H2O ⇌ Cerebroside + Sulfate + H+  (cytosol)
   Genes: plw:D5F53_27840 or vir:X953_15095 or pod:PODO_17545 or pvo:PVOR_03948

Genes: scu:SCE1572_27975, nfr:ERS450000_03561, plw:D5F53_27840, vir:X953_15095, pod:PODO_17545, pvo:PVOR_03948